Ether lipid metabolism in Shigella dysenteriae serotype 1 (strain Sd197)
Subsystem of Path2Models BMID000000141473, a genome-scale metabolic model of Shigella dysenteriae serotype 1 (strain Sd197). It holds 4 reactions and 1 gene.
The model assigns no subsystems; reactions are grouped by the KEGG pathway of their KEGG reaction, so a group may be only a fragment of its pathway. Arrows are two-way because the pipeline did not curate directions.

- 1-alkyl-sn-glycero-3-phosphocholine + fatty acid anion <-> 2-acyl-1-alkyl-sn-glycero-3-phosphocholine + H2O in the intracellular. Plasmanylcholine 2-acylhydrolase (EC 3.1.1.4), encoded by SDY_3922. KEGG R07387.
- 1-alkyl-sn-glycero-3-phosphocholine + acyl-CoA <-> CoA + 2-acyl-1-alkyl-sn-glycero-3-phosphocholine in the intracellular. Acyl-CoA:1-alkyl-sn-glycero-3-phosphocholine O-acyltransferase (EC 2.3.1.23, 2.3.1.63), encoded by SDY_3922. KEGG R03438.
- 1-(alk-1-enyl)-sn-glycero-3-phosphoethanolamine + fatty acid anion <-> 1-(alk-1-enyl)-2-acyl-sn-glycero-3-phosphoethanolamine + H2O in the intracellular. Plasmenylethanolamine 2-acylhydrolase (EC 3.1.1.4), encoded by SDY_3922. KEGG R07379.
- CoA + 1-(alk-1-enyl)-2-acyl-sn-glycero-3-phosphoethanolamine <-> acyl-CoA + 1-(alk-1-enyl)-sn-glycero-3-phosphoethanolamine in the intracellular. Acyl-CoA:1-alkenylglycerophosphoethanolamine O-acyltransferase (EC 2.3.1.121), encoded by SDY_3922. KEGG R04413.